Purine and Pyrimidine Biosynthesis in Escherichia coli (genome 562.10888)
Subsystem of BiGGr 562_10888, a genome-scale metabolic model of Escherichia coli (genome 562.10888). It holds 26 reactions and 21 genes.
The model file names no subsystems; reactions are grouped by the subsystem or pathway that their identifiers have in BiGG, VMH, KEGG or MetaCyc, so a group may be only a fragment of its pathway.

reaction | equation | compartment | EC | gene rule | PMID
dihydroorotase | (S)-dihydroorotate + H2O ⇌ N-carbamoyl-L-aspartate(2-) + hydron | cytosol | 3.5.2.3 | OOACHKCM_00945 | -
orotidine-5'-phosphate decarboxylase | hydron + orotidine 5'-phosphate(3-) → CO2 + uridine 5'-monophosphate(2-) | cytosol | 4.1.1.23 | OOACHKCM_01146 | -
GMP reductase | guanosine 5'-monophosphate(2-) + 2 hydron + NADPH(4-) → IMP(2-) + NADP(3-) + ammonium | cytosol | 1.7.1.7 | OOACHKCM_04521 | -
IMP cyclohydrolase | H2O + IMP(2-) ⇌ 5-formamido-1-(5-phospho-D-ribosyl)imidazole-4-carboxamide(2-) | cytosol | 2.1.2.3, 3.5.4.10 | OOACHKCM_04005 | -
phosphoribosylaminoimidazolecarboxamide formyltransferase | (6R)-10-formyltetrahydrofolate(2-) + 5-amino-1-(5-phospho-D-ribosyl)imidazole-4-carboxamide(2-) ⇌ 5-formamido-1-(5-phospho-D-ribosyl)imidazole-4-carboxamide(2-) + (6S)-5,6,7,8-tetrahydrofolate(2-) | cytosol | 2.1.2.3 | OOACHKCM_04005 | -
phosphoribosylglycinamide formyltransferase | (6R)-10-formyltetrahydrofolate(2-) + N(1)-(5-phospho-beta-D-ribosyl)glycinamide(1-) ⇌ N(2)-formyl-N(1)-(5-phospho-beta-D-ribosyl)glycinamide(2-) + hydron + (6S)-5,6,7,8-tetrahydrofolate(2-) | cytosol | 2.1.2.2 | OOACHKCM_02351 | -
phosphoribosylformylglycinamidine synthase | ATP(4-) + N(2)-formyl-N(1)-(5-phospho-beta-D-ribosyl)glycinamide(2-) + L-glutamine + H2O → ADP(3-) + 2-formamido-N(1)-(5-O-phosphonato-beta-D-ribosyl)acetamidine + L-glutamate(1-) + hydron + phosphate | cytosol | 6.3.5.3 | OOACHKCM_02409 | -
phosphoribosylglycinamide synthase | ATP(4-) + glycine + 5-phospho-beta-D-ribosylaminium(1-) ⇌ ADP(3-) + N(1)-(5-phospho-beta-D-ribosyl)glycinamide(1-) + hydron + phosphate | cytosol | 6.3.4.13 | OOACHKCM_04004 | -
GAR transformylase-T | ATP(4-) + formate + N(1)-(5-phospho-beta-D-ribosyl)glycinamide(1-) → ADP(3-) + N(2)-formyl-N(1)-(5-phospho-beta-D-ribosyl)glycinamide(2-) + hydron + phosphate | cytosol | 2.1.2, 2.1.2.- | OOACHKCM_01694 | -
IMP dehydrogenase | H2O + IMP(2-) + NAD(1-) → hydron + NADH(2-) + 5'-xanthylate(2-) | cytosol | 1.1.1.205 | OOACHKCM_02360 | -
GMP synthase | ATP(4-) + L-glutamine + H2O + 5'-xanthylate(2-) → adenosine 5'-monophosphate(2-) + L-glutamate(1-) + guanosine 5'-monophosphate(2-) + 2 hydron + diphosphate(3-) | cytosol | 6.3.5.2 | OOACHKCM_02359 | -
adenylsuccinate lyase | N(6)-(1,2-dicarboxylatoethyl)-AMP(4-) ⇌ adenosine 5'-monophosphate(2-) + fumarate(2-) | cytosol | 4.3.2.2 | OOACHKCM_01013 | -
adenylosuccinate lyase | SAICAR(4-) ⇌ 5-amino-1-(5-phospho-D-ribosyl)imidazole-4-carboxamide(2-) + fumarate(2-) | cytosol | 4.3.2.2 | OOACHKCM_01013 | -
Fumarate dependent DHORD | (S)-dihydroorotate + fumarate(2-) → orotate + succinate(2-) | cytosol | 1.3.98.1 | - | -
orotate phosphoribosyltransferase | orotidine 5'-phosphate(3-) + diphosphate(3-) ⇌ orotate + 5-O-phosphonato-alpha-D-ribofuranosyl diphosphate(5-) | cytosol | 2.4.2.10 | OOACHKCM_03568 | -
glutamine phosphoribosyldiphosphate amidotransferase | L-glutamine + H2O + 5-O-phosphonato-alpha-D-ribofuranosyl diphosphate(5-) → L-glutamate(1-) + diphosphate(3-) + 5-phospho-beta-D-ribosylaminium(1-) | cytosol | 2.4.2.14 | OOACHKCM_02172 | -
GMP synthase | ATP(4-) + ammonium + 5'-xanthylate(2-) → adenosine 5'-monophosphate(2-) + guanosine 5'-monophosphate(2-) + 2 hydron + diphosphate(3-) | cytosol | 6.3.5.2 | OOACHKCM_02359 | -
adenylosuccinate synthase | L-aspartate(1-) + GTP(4-) + IMP(2-) → N(6)-(1,2-dicarboxylatoethyl)-AMP(4-) + GDP(3-) + 2 hydron + phosphate | cytosol | 6.3.4.4 | OOACHKCM_04185 | -
dihydroorotic acid (menaquinone-8) | (S)-dihydroorotate + menaquinone-8 → menaquinol-8 + orotate | cytosol | - | OOACHKCM_00780 | -
phosphoribosylaminoimidazole carboxylase (mutase rxn) | 5-amino-1-(5-phosphonato-D-ribosyl)imidazole-4-carboxylate ⇌ 5-carboxylatoamino-1-(5-O-phosphonato-D-ribosyl)imidazole(3-) | cytosol | 5.4.99.18 | OOACHKCM_00341 | -
dihydoorotic acid dehydrogenase (quinone8) | (S)-dihydroorotate + ubiquinone-8 → orotate + ubiquinol-8 | cytosol | - | OOACHKCM_00780 | -
CTP synthase (glutamine) | ATP(4-) + L-glutamine + H2O + UTP(4-) → ADP(3-) + CTP(4-) + L-glutamate(1-) + 2 hydron + phosphate | cytosol | 6.3.4.2 | OOACHKCM_02649 | -
phosphoribosylaminoimidazolesuccinocarboxamide synthase | 5-amino-1-(5-phosphonato-D-ribosyl)imidazole-4-carboxylate + L-aspartate(1-) + ATP(4-) → SAICAR(4-) + ADP(3-) + hydron + phosphate | cytosol | 6.3.2.6 | OOACHKCM_02323 | -
yUMP synthetase | D-ribofuranose 5-phosphate(2-) + uracil ⇌ H2O + pseudouridine 5'-phosphate(2-) | cytosol | - | OOACHKCM_02038 | -
pseudouridine kinase | ATP(4-) + pseudouridine → ADP(3-) + hydron + pseudouridine 5'-phosphate(2-) | cytosol | - | OOACHKCM_02039 | -
Purine Nucleoside Phorphoramidase | N(epsilon)-(5'-guanylyl)-N(alpha)-acetyl-L-lysine methyl ester(1-) + H2O → guanosine 5'-monophosphate(2-) + N(alpha)-acetyl-L-lysine methyl ester(1+) | cytosol | - | OOACHKCM_00985 | -

Genes: OOACHKCM_00945, OOACHKCM_01146, OOACHKCM_00780, OOACHKCM_03568, OOACHKCM_04005, OOACHKCM_02360, OOACHKCM_00341, OOACHKCM_01013, OOACHKCM_02649, OOACHKCM_04185, OOACHKCM_02359, OOACHKCM_01694, OOACHKCM_02172, OOACHKCM_04521, OOACHKCM_02351, OOACHKCM_04004, OOACHKCM_02409, OOACHKCM_02323, OOACHKCM_02038, OOACHKCM_02039, OOACHKCM_00985